A KEGG organism pathway
Organism: Geminocystis sp. NIES-3709 (Prokaryotes > Bacteria > Cyanobacteriota > Geminocystis)
Projected from a reference pathway through KEGG orthologs, so not all of it need apply to this organism.

Reaction sequence 1
1) Ammonia => L-Glutamine. ATP + L-Glutamate + Ammonia <=> ADP + Orthophosphate + L-Glutamine (R00253, EC 6.3.1.2). Catalysed by glutamine synthetase: GM3709_1933, GM3709_2220.
2) L-Glutamine => Carbamoyl phosphate. 2 ATP + L-Glutamine + HCO3- + H2O <=> 2 ADP + Orthophosphate + L-Glutamate + Carbamoyl phosphate (R00575, EC 6.3.5.5). Catalysed by carbamoyl-phosphate synthase large subunit: GM3709_2425, GM3709_1167; carbamoyl-phosphate synthase small subunit: GM3709_2826.
3) Carbamoyl phosphate => L-Citrulline. Carbamoyl phosphate + L-Ornithine <=> Orthophosphate + L-Citrulline (R01398, EC 2.1.3.3). Catalysed by ornithine carbamoyltransferase: GM3709_926.
4) L-Citrulline => N-(L-Arginino)succinate. ATP + L-Citrulline + L-Aspartate <=> AMP + Diphosphate + N-(L-Arginino)succinate (R01954, EC 6.3.4.5). Catalysed by argininosuccinate synthase: GM3709_1201.
5) N-(L-Arginino)succinate => L-Arginine. N-(L-Arginino)succinate <=> Fumarate + L-Arginine (R01086, EC 4.3.2.1). Catalysed by argininosuccinate lyase: GM3709_624.
6) L-Arginine => CO2 + Ammonia. L-Arginine + 2 H2O <=> L-Ornithine + CO2 + 2 Ammonia (R13308, EC 3.5.3.27). Catalysed by arginine dihydrolase / ornithine cyclodeaminase: GM3709_1472.

Reaction sequence 2
1) L-Glutamate => N-Acetyl-L-glutamate. Acetyl-CoA + L-Glutamate <=> CoA + N-Acetyl-L-glutamate (R00259, EC 2.3.1.1). Catalysed by glutamate N-acetyltransferase / amino-acid N-acetyltransferase: GM3709_3347.
2) N-Acetyl-L-glutamate => N-Acetyl-L-glutamate 5-phosphate. ATP + N-Acetyl-L-glutamate <=> ADP + N-Acetyl-L-glutamate 5-phosphate (R02649, EC 2.7.2.8). Catalysed by acetylglutamate kinase: GM3709_1890.
3) N-Acetyl-L-glutamate 5-phosphate => N-Acetyl-L-glutamate 5-semialdehyde. N-Acetyl-L-glutamate 5-semialdehyde + Orthophosphate + NADP+ <=> N-Acetyl-L-glutamate 5-phosphate + NADPH + H+ (R03443, EC 1.2.1.38). Catalysed by N-acetyl-gamma-glutamyl-phosphate reductase: GM3709_1824.
4) N-Acetyl-L-glutamate 5-semialdehyde => N-Acetylornithine. N-Acetylornithine + 2-Oxoglutarate <=> N-Acetyl-L-glutamate 5-semialdehyde + L-Glutamate (R02283, EC 2.6.1.11). Catalysed by acetylornithine/N-succinyldiaminopimelate aminotransferase: GM3709_2833.
5) N-Acetylornithine <=> L-Ornithine. N-Acetylornithine + L-Glutamate <=> L-Ornithine + N-Acetyl-L-glutamate (R02282, EC 2.3.1.35). Catalysed by glutamate N-acetyltransferase / amino-acid N-acetyltransferase: GM3709_3347.

Further reactions
- L-Glutamate <=> Ammonia. L-Glutamate + NADP+ + H2O <=> 2-Oxoglutarate + Ammonia + NADPH + H+ (R00248, EC 1.4.1.4). Catalysed by glutamate dehydrogenase (NADP+): GM3709_1203.
- L-Glutamine => Ammonia. L-Glutamine + H2O <=> L-Glutamate + Ammonia (R00256, EC 3.5.1.2, 6.3.5.5). Catalysed by glutaminase: GM3709_1986; carbamoyl-phosphate synthase large subunit: GM3709_2425, GM3709_1167; carbamoyl-phosphate synthase small subunit: GM3709_2826; phosphoribosylformylglycinamidine synthase subunit PurQ / glutaminase: GM3709_2082.
- Urea => Ammonia + HCO3-. Urea + 2 H2O <=> HCO3- + 2 Ammonia (R13420, EC 3.5.1.5). Catalysed by urease subunit alpha: GM3709_2364; urease subunit beta: GM3709_868; urease subunit gamma: GM3709_869.
- 2-Oxoglutarate => L-Glutamate. L-Aspartate + 2-Oxoglutarate <=> Oxaloacetate + L-Glutamate (R00355, EC 2.6.1.1). Catalysed by aspartate aminotransferase: GM3709_569.

Name of this pathway: Arginine biosynthesis - Geminocystis sp. NIES-3709
KEGG pathway gen00220
Class: Metabolism > Amino acid metabolism

Modules complete in this genome
- Ornithine biosynthesis, glutamate => ornithine (M00028)
- Arginine biosynthesis, ornithine => arginine (M00844)
- Ornithine-ammonia cycle (M00978)
